Fatty acid biosynthesis - Salmonella enterica subsp. enterica serovar Heidelberg SL476
KEGG pathway seh00061
Organism: Salmonella enterica subsp. enterica serovar Heidelberg SL476 (Prokaryotes > Bacteria > Enterobacteria > Salmonella)
Projected from a reference pathway through KEGG orthologs, so not all of it need apply to this organism.
Class: Metabolism > Lipid metabolism

Fatty acid biosynthesis, elongation (module M00083, complete in this genome):
1) Acetyl-[acyl-carrier protein] + Malonyl-[acyl-carrier protein] => Acetoacetyl-[acp]. Acetyl-[acyl-carrier protein] + Malonyl-[acyl-carrier protein] <=> Acetoacetyl-[acp] + CO2 + Acyl-carrier protein (R04355, EC 2.3.1.179, 2.3.1.41). Catalysed by 3-oxoacyl-[acyl-carrier-protein] synthase I: SeHA_C2620; 3-oxoacyl-[acyl-carrier-protein] synthase II: fabF (SeHA_C1311).
2) Acetoacetyl-[acp] <=> (3R)-3-Hydroxybutanoyl-[acyl-carrier protein]. (3R)-3-Hydroxybutanoyl-[acyl-carrier protein] + NADP+ <=> Acetoacetyl-[acp] + NADPH + H+ (R04533, EC 1.1.1.100). Catalysed by 3-oxoacyl-[acyl-carrier protein] reductase: fabG (SeHA_C1309), fabG (SeHA_C3253).
3) (3R)-3-Hydroxybutanoyl-[acyl-carrier protein] <=> But-2-enoyl-[acyl-carrier protein]. (3R)-3-Hydroxybutanoyl-[acyl-carrier protein] <=> But-2-enoyl-[acyl-carrier protein] + H2O (R04428, EC 4.2.1.59). Catalysed by 3-hydroxyacyl-[acyl-carrier protein] dehydratase / trans-2-decenoyl-[acyl-carrier protein] isomerase: fabA (SeHA_C1176); 3-hydroxyacyl-[acyl-carrier-protein] dehydratase: fabZ (SeHA_C0265).
4) But-2-enoyl-[acyl-carrier protein] <=> Butyryl-[acp]. Butyryl-[acp] + NAD+ <=> But-2-enoyl-[acyl-carrier protein] + NADH + H+ (R04429, EC 1.3.1.9). Catalysed by enoyl-[acyl-carrier protein] reductase I: fabI (SeHA_C1885). Alternatively: Butyryl-[acp] + NADP+ <=> But-2-enoyl-[acyl-carrier protein] + NADPH + H+ (R04430, EC 1.3.1.10). Catalysed by enoyl-[acyl-carrier protein] reductase I: fabI.
5) Butyryl-[acp] + Malonyl-[acyl-carrier protein] => 3-Oxohexanoyl-[acp]. Butyryl-[acp] + Malonyl-[acyl-carrier protein] <=> 3-Oxohexanoyl-[acp] + CO2 + Acyl-carrier protein (R04952, EC 2.3.1.179, 2.3.1.41). Catalysed by 3-oxoacyl-[acyl-carrier-protein] synthase I: SeHA_C2620; 3-oxoacyl-[acyl-carrier-protein] synthase II: fabF.
6) 3-Oxohexanoyl-[acp] <=> (3R)-3-Hydroxyhexanoyl-[acyl-carrier protein]. (3R)-3-Hydroxyhexanoyl-[acyl-carrier protein] + NADP+ <=> 3-Oxohexanoyl-[acp] + NADPH + H+ (R04953, EC 1.1.1.100). Catalysed by 3-oxoacyl-[acyl-carrier protein] reductase: fabG.
7) (3R)-3-Hydroxyhexanoyl-[acyl-carrier protein] <=> trans-Hex-2-enoyl-[acp]. (3R)-3-Hydroxyhexanoyl-[acyl-carrier protein] <=> trans-Hex-2-enoyl-[acp] + H2O (R04954, EC 4.2.1.59). Catalysed by 3-hydroxyacyl-[acyl-carrier protein] dehydratase / trans-2-decenoyl-[acyl-carrier protein] isomerase: fabA; 3-hydroxyacyl-[acyl-carrier-protein] dehydratase: fabZ.
8) trans-Hex-2-enoyl-[acp] <=> Hexanoyl-[acp]. Hexanoyl-[acp] + NAD+ <=> trans-Hex-2-enoyl-[acp] + NADH + H+ (R04955, EC 1.3.1.9). Catalysed by enoyl-[acyl-carrier protein] reductase I: fabI. Alternatively: Hexanoyl-[acp] + NADP+ <=> trans-Hex-2-enoyl-[acp] + NADPH + H+ (R04956, EC 1.3.1.10). Catalysed by enoyl-[acyl-carrier protein] reductase I: fabI.
9) Hexanoyl-[acp] + Malonyl-[acyl-carrier protein] => 3-Oxooctanoyl-[acp]. Hexanoyl-[acp] + Malonyl-[acyl-carrier protein] <=> 3-Oxooctanoyl-[acp] + CO2 + Acyl-carrier protein (R04957, EC 2.3.1.179, 2.3.1.41). Catalysed by 3-oxoacyl-[acyl-carrier-protein] synthase I: SeHA_C2620; 3-oxoacyl-[acyl-carrier-protein] synthase II: fabF.
10) 3-Oxooctanoyl-[acp] <=> (3R)-3-Hydroxyoctanoyl-[acyl-carrier protein]. (3R)-3-Hydroxyoctanoyl-[acyl-carrier protein] + NADP+ <=> 3-Oxooctanoyl-[acp] + NADPH + H+ (R04536, EC 1.1.1.100). Catalysed by 3-oxoacyl-[acyl-carrier protein] reductase: fabG.
11) (3R)-3-Hydroxyoctanoyl-[acyl-carrier protein] <=> trans-Oct-2-enoyl-[acp]. (3R)-3-Hydroxyoctanoyl-[acyl-carrier protein] <=> trans-Oct-2-enoyl-[acp] + H2O (R04537, EC 4.2.1.59). Catalysed by 3-hydroxyacyl-[acyl-carrier protein] dehydratase / trans-2-decenoyl-[acyl-carrier protein] isomerase: fabA; 3-hydroxyacyl-[acyl-carrier-protein] dehydratase: fabZ.
12) trans-Oct-2-enoyl-[acp] <=> Octanoyl-[acp]. Octanoyl-[acp] + NAD+ <=> trans-Oct-2-enoyl-[acp] + NADH + H+ (R04958, EC 1.3.1.9). Catalysed by enoyl-[acyl-carrier protein] reductase I: fabI. Alternatively: Octanoyl-[acp] + NADP+ <=> trans-Oct-2-enoyl-[acp] + NADPH + H+ (R04959, EC 1.3.1.10). Catalysed by enoyl-[acyl-carrier protein] reductase I: fabI.
13) Octanoyl-[acp] + Malonyl-[acyl-carrier protein] => 3-Oxodecanoyl-[acp]. Octanoyl-[acp] + Malonyl-[acyl-carrier protein] <=> 3-Oxodecanoyl-[acp] + CO2 + Acyl-carrier protein (R04960, EC 2.3.1.179, 2.3.1.41). Catalysed by 3-oxoacyl-[acyl-carrier-protein] synthase I: SeHA_C2620; 3-oxoacyl-[acyl-carrier-protein] synthase II: fabF.
14) 3-Oxodecanoyl-[acp] <=> (3R)-3-Hydroxydecanoyl-[acyl-carrier protein]. (3R)-3-Hydroxydecanoyl-[acyl-carrier protein] + NADP+ <=> 3-Oxodecanoyl-[acp] + NADPH (R04534, EC 1.1.1.100). Catalysed by 3-oxoacyl-[acyl-carrier protein] reductase: fabG.
15) (3R)-3-Hydroxydecanoyl-[acyl-carrier protein] <=> trans-Dec-2-enoyl-[acp]. (3R)-3-Hydroxydecanoyl-[acyl-carrier protein] <=> trans-Dec-2-enoyl-[acp] + H2O (R04535, EC 4.2.1.59). Catalysed by 3-hydroxyacyl-[acyl-carrier protein] dehydratase / trans-2-decenoyl-[acyl-carrier protein] isomerase: fabA; 3-hydroxyacyl-[acyl-carrier-protein] dehydratase: fabZ.
16) trans-Dec-2-enoyl-[acp] <=> Decanoyl-[acp]. Decanoyl-[acp] + NAD+ <=> trans-Dec-2-enoyl-[acp] + NADH + H+ (R04961, EC 1.3.1.9). Catalysed by enoyl-[acyl-carrier protein] reductase I: fabI. Alternatively: Decanoyl-[acp] + NADP+ <=> trans-Dec-2-enoyl-[acp] + NADPH + H+ (R04962, EC 1.3.1.10). Catalysed by enoyl-[acyl-carrier protein] reductase I: fabI.
17) Decanoyl-[acp] + Malonyl-[acyl-carrier protein] => 3-Oxododecanoyl-[acp]. Decanoyl-[acp] + Malonyl-[acyl-carrier protein] <=> 3-Oxododecanoyl-[acp] + CO2 + Acyl-carrier protein (R04963, EC 2.3.1.179, 2.3.1.41). Catalysed by 3-oxoacyl-[acyl-carrier-protein] synthase I: SeHA_C2620; 3-oxoacyl-[acyl-carrier-protein] synthase II: fabF.
18) 3-Oxododecanoyl-[acp] <=> (3R)-3-Hydroxydodecanoyl-[acyl-carrier protein]. (3R)-3-Hydroxydodecanoyl-[acyl-carrier protein] + NADP+ <=> 3-Oxododecanoyl-[acp] + NADPH + H+ (R04964, EC 1.1.1.100). Catalysed by 3-oxoacyl-[acyl-carrier protein] reductase: fabG.
19) (3R)-3-Hydroxydodecanoyl-[acyl-carrier protein] <=> trans-Dodec-2-enoyl-[acp]. (3R)-3-Hydroxydodecanoyl-[acyl-carrier protein] <=> trans-Dodec-2-enoyl-[acp] + H2O (R04965, EC 4.2.1.59). Catalysed by 3-hydroxyacyl-[acyl-carrier protein] dehydratase / trans-2-decenoyl-[acyl-carrier protein] isomerase: fabA; 3-hydroxyacyl-[acyl-carrier-protein] dehydratase: fabZ.
20) trans-Dodec-2-enoyl-[acp] <=> Dodecanoyl-[acyl-carrier protein]. Dodecanoyl-[acyl-carrier protein] + NAD+ <=> trans-Dodec-2-enoyl-[acp] + NADH + H+ (R04724, EC 1.3.1.9). Catalysed by enoyl-[acyl-carrier protein] reductase I: fabI. Alternatively: Dodecanoyl-[acyl-carrier protein] + NADP+ <=> trans-Dodec-2-enoyl-[acp] + NADPH + H+ (R04725, EC 1.3.1.10). Catalysed by enoyl-[acyl-carrier protein] reductase I: fabI.
21) Dodecanoyl-[acyl-carrier protein] + Malonyl-[acyl-carrier protein] => 3-Oxotetradecanoyl-[acp]. Dodecanoyl-[acyl-carrier protein] + Malonyl-[acyl-carrier protein] <=> 3-Oxotetradecanoyl-[acp] + CO2 + Acyl-carrier protein (R04726, EC 2.3.1.179, 2.3.1.41). Catalysed by 3-oxoacyl-[acyl-carrier-protein] synthase I: SeHA_C2620; 3-oxoacyl-[acyl-carrier-protein] synthase II: fabF.
22) 3-Oxotetradecanoyl-[acp] <=> (3R)-3-Hydroxytetradecanoyl-[acyl-carrier protein]. (3R)-3-Hydroxytetradecanoyl-[acyl-carrier protein] + NADP+ <=> 3-Oxotetradecanoyl-[acp] + NADPH + H+ (R04566, EC 1.1.1.100). Catalysed by 3-oxoacyl-[acyl-carrier protein] reductase: fabG.
23) (3R)-3-Hydroxytetradecanoyl-[acyl-carrier protein] <=> trans-Tetradec-2-enoyl-[acp]. (3R)-3-Hydroxytetradecanoyl-[acyl-carrier protein] <=> trans-Tetradec-2-enoyl-[acp] + H2O (R04568, EC 4.2.1.59). Catalysed by 3-hydroxyacyl-[acyl-carrier protein] dehydratase / trans-2-decenoyl-[acyl-carrier protein] isomerase: fabA; 3-hydroxyacyl-[acyl-carrier-protein] dehydratase: fabZ.
24) trans-Tetradec-2-enoyl-[acp] <=> Tetradecanoyl-[acp]. Tetradecanoyl-[acp] + NAD+ <=> trans-Tetradec-2-enoyl-[acp] + NADH + H+ (R04966, EC 1.3.1.9). Catalysed by enoyl-[acyl-carrier protein] reductase I: fabI. Alternatively: Tetradecanoyl-[acp] + NADP+ <=> trans-Tetradec-2-enoyl-[acp] + NADPH + H+ (R04967, EC 1.3.1.10). Catalysed by enoyl-[acyl-carrier protein] reductase I: fabI.
25) Tetradecanoyl-[acp] + Malonyl-[acyl-carrier protein] => 3-Oxohexadecanoyl-[acp]. Tetradecanoyl-[acp] + Malonyl-[acyl-carrier protein] <=> 3-Oxohexadecanoyl-[acp] + CO2 + Acyl-carrier protein (R04968, EC 2.3.1.179, 2.3.1.41). Catalysed by 3-oxoacyl-[acyl-carrier-protein] synthase I: SeHA_C2620; 3-oxoacyl-[acyl-carrier-protein] synthase II: fabF.
26) 3-Oxohexadecanoyl-[acp] <=> (3R)-3-Hydroxypalmitoyl-[acyl-carrier protein]. (3R)-3-Hydroxypalmitoyl-[acyl-carrier protein] + NADP+ <=> 3-Oxohexadecanoyl-[acp] + NADPH + H+ (R04543, EC 1.1.1.100). Catalysed by 3-oxoacyl-[acyl-carrier protein] reductase: fabG.
27) (3R)-3-Hydroxypalmitoyl-[acyl-carrier protein] <=> trans-Hexadec-2-enoyl-[acp]. (3R)-3-Hydroxypalmitoyl-[acyl-carrier protein] <=> trans-Hexadec-2-enoyl-[acp] + H2O (R04544, EC 4.2.1.59). Catalysed by 3-hydroxyacyl-[acyl-carrier protein] dehydratase / trans-2-decenoyl-[acyl-carrier protein] isomerase: fabA; 3-hydroxyacyl-[acyl-carrier-protein] dehydratase: fabZ.
28) trans-Hexadec-2-enoyl-[acp] <=> Hexadecanoyl-[acp]. Hexadecanoyl-[acp] + NAD+ <=> trans-Hexadec-2-enoyl-[acp] + NADH + H+ (R04969, EC 1.3.1.9). Catalysed by enoyl-[acyl-carrier protein] reductase I: fabI. Alternatively: Hexadecanoyl-[acp] + NADP+ <=> trans-Hexadec-2-enoyl-[acp] + NADPH + H+ (R04970, EC 1.3.1.10). Catalysed by enoyl-[acyl-carrier protein] reductase I: fabI.

Fatty acid biosynthesis, initiation (module M00082, complete in this genome):
1) Acetyl-CoA <=> Malonyl-CoA. ATP + Acetyl-CoA + HCO3- <=> ADP + Orthophosphate + Malonyl-CoA (R00742, EC 6.4.1.2). Catalysed by acetyl-CoA carboxylase, biotin carboxylase subunit: accC (SeHA_C3678); acetyl-CoA carboxylase carboxyl transferase subunit alpha: accA (SeHA_C0270); acetyl-CoA carboxylase carboxyl transferase subunit beta: accD (SeHA_C2608); acetyl-CoA carboxylase biotin carboxyl carrier protein: accB (SeHA_C3677).
2) Malonyl-CoA => Malonyl-[acyl-carrier protein]. Malonyl-CoA + Acyl-carrier protein <=> CoA + Malonyl-[acyl-carrier protein] (R01626, EC 2.3.1.39). Catalysed by [acyl-carrier-protein] S-malonyltransferase: fabD (SeHA_C1308).
3) From the substrate of step 1: Acetyl-CoA => Acetyl-[acyl-carrier protein]. Reaction R01624. No gene is listed for this step.
4) Acetyl-[acyl-carrier protein] + Malonyl-[acyl-carrier protein] => Acetoacetyl-[acp]. Reaction R04355 (SeHA_C2620, fabF), as in step 1 of module M00083.
Alternative to steps 3-4: Acetyl-CoA + Malonyl-[acyl-carrier protein] => Acetoacetyl-[acp]. Acetyl-CoA + Malonyl-[acyl-carrier protein] <=> Acetoacetyl-[acp] + CoA + CO2 (R10707, EC 2.3.1.180). Catalysed by 3-oxoacyl-[acyl-carrier-protein] synthase III: fabH (SeHA_C1307).

Further reactions:
Hexadecanoic acid => Palmitoyl-CoA. ATP + Hexadecanoic acid + CoA <=> AMP + Palmitoyl-CoA + Diphosphate (R01280, EC 6.2.1.3). Catalysed by long-chain-fatty-acid---CoA ligase: SeHA_C2018.
Acyl-[acyl-carrier protein] + Malonyl-[acyl-carrier protein] => 3-Oxoacyl-[acyl-carrier protein]. Acyl-[acyl-carrier protein] + Malonyl-[acyl-carrier protein] <=> 3-Oxoacyl-[acyl-carrier protein] + CO2 + Acyl-carrier protein (R02768, EC 2.3.1.179, 2.3.1.41). Catalysed by 3-oxoacyl-[acyl-carrier-protein] synthase I: SeHA_C2620; 3-oxoacyl-[acyl-carrier-protein] synthase II: fabF.
3-Oxoacyl-[acyl-carrier protein] <=> (3R)-3-Hydroxyacyl-[acyl-carrier protein]. (3R)-3-Hydroxyacyl-[acyl-carrier protein] + NADP+ <=> 3-Oxoacyl-[acyl-carrier protein] + NADPH + H+ (R02767, EC 1.1.1.100). Catalysed by 3-oxoacyl-[acyl-carrier protein] reductase: fabG.
(3R)-3-Hydroxyacyl-[acyl-carrier protein] <=> trans-2,3-Dehydroacyl-[acyl-carrier protein]. (3R)-3-Hydroxyacyl-[acyl-carrier protein] <=> trans-2,3-Dehydroacyl-[acyl-carrier protein] + H2O (R10208, EC 4.2.1.59). Catalysed by 3-hydroxyacyl-[acyl-carrier protein] dehydratase / trans-2-decenoyl-[acyl-carrier protein] isomerase: fabA; 3-hydroxyacyl-[acyl-carrier-protein] dehydratase: fabZ.
trans-2,3-Dehydroacyl-[acyl-carrier protein] <=> Acyl-[acyl-carrier protein]. Acyl-[acyl-carrier protein] + NAD+ <=> trans-2,3-Dehydroacyl-[acyl-carrier protein] + NADH + H+ (R01403, EC 1.3.1.9). Catalysed by enoyl-[acyl-carrier protein] reductase I: fabI.
trans-2,3-Dehydroacyl-[acyl-carrier protein] <=> Acyl-[acyl-carrier protein]. Acyl-[acyl-carrier protein] + NADP+ <=> trans-2,3-Dehydroacyl-[acyl-carrier protein] + NADPH + H+ (R01404, EC 1.3.1.10). Catalysed by enoyl-[acyl-carrier protein] reductase I: fabI.
Hexadecanoyl-[acp] + Malonyl-[acyl-carrier protein] => 3-Oxostearoyl-[acp]. Hexadecanoyl-[acp] + Malonyl-[acyl-carrier protein] <=> 3-Oxostearoyl-[acp] + Acyl-carrier protein + CO2 (R07762, EC 2.3.1.179, 2.3.1.41). Catalysed by 3-oxoacyl-[acyl-carrier-protein] synthase I: SeHA_C2620; 3-oxoacyl-[acyl-carrier-protein] synthase II: fabF.
3-Oxostearoyl-[acp] <=> (3R)-3-Hydroxyoctadecanoyl-[acyl-carrier protein]. 3-Oxostearoyl-[acp] + NADPH + H+ <=> (3R)-3-Hydroxyoctadecanoyl-[acyl-carrier protein] + NADP+ (R07763, EC 1.1.1.100). Catalysed by 3-oxoacyl-[acyl-carrier protein] reductase: fabG.
(3R)-3-Hydroxyoctadecanoyl-[acyl-carrier protein] <=> (2E)-Octadecenoyl-[acp]. (3R)-3-Hydroxyoctadecanoyl-[acyl-carrier protein] <=> (2E)-Octadecenoyl-[acp] + H2O (R07764, EC 2.3.1.-, 4.2.1.-). Catalysed by 3-hydroxyacyl-[acyl-carrier-protein] dehydratase: fabZ.
(2E)-Octadecenoyl-[acp] <=> Octadecanoyl-[acyl-carrier protein]. (2E)-Octadecenoyl-[acp] + NADH + H+ <=> Octadecanoyl-[acyl-carrier protein] + NAD+ (R07765, EC 1.3.1.9). Catalysed by enoyl-[acyl-carrier protein] reductase I: fabI.
trans-Dec-2-enoyl-[acp] <=> cis-Dec-3-enoyl-[acp] (R07639, EC 5.3.3.14). Catalysed by 3-hydroxyacyl-[acyl-carrier protein] dehydratase / trans-2-decenoyl-[acyl-carrier protein] isomerase: fabA.
Long-chain fatty acid => Long-chain acyl-CoA. ATP + Long-chain fatty acid + CoA <=> AMP + Diphosphate + Long-chain acyl-CoA (R00390, EC 6.2.1.3). Catalysed by long-chain-fatty-acid---CoA ligase: SeHA_C2018.

Compounds on the reference map, across all species:
Acetyl-CoA; Malonyl-CoA; Palmitoyl-CoA; Acyl-[acyl-carrier protein]; Acyl-carrier protein; Hexadecanoic acid; Malonate; Long-chain fatty acid; 3-Oxoacyl-[acyl-carrier protein]; trans-2,3-Dehydroacyl-[acyl-carrier protein]; (9Z)-Octadecenoic acid; Oleoyl-[acyl-carrier protein]; Malonyl-[acyl-carrier protein]; (3R)-3-Hydroxyacyl-[acyl-carrier protein]; Octadecanoic acid; Decanoic acid; Dodecanoic acid; Long-chain acyl-CoA; Acetyl-[acyl-carrier protein]; Octadecanoyl-[acyl-carrier protein]; cis-Dec-3-enoyl-[acp]; But-2-enoyl-[acyl-carrier protein]; (3R)-3-Hydroxybutanoyl-[acyl-carrier protein]; (3R)-3-Hydroxydecanoyl-[acyl-carrier protein]; (3R)-3-Hydroxyoctanoyl-[acyl-carrier protein]; (3R)-3-Hydroxypalmitoyl-[acyl-carrier protein]; (3R)-3-Hydroxytetradecanoyl-[acyl-carrier protein]; Dodecanoyl-[acyl-carrier protein]; Acetoacetyl-[acp]; Butyryl-[acp]; 3-Oxohexanoyl-[acp]; (3R)-3-Hydroxyhexanoyl-[acyl-carrier protein]; trans-Hex-2-enoyl-[acp]; Hexanoyl-[acp]; 3-Oxooctanoyl-[acp]; trans-Oct-2-enoyl-[acp]; Octanoyl-[acp]; 3-Oxodecanoyl-[acp]; trans-Dec-2-enoyl-[acp]; Decanoyl-[acp]; 3-Oxododecanoyl-[acp]; (3R)-3-Hydroxydodecanoyl-[acyl-carrier protein]; trans-Dodec-2-enoyl-[acp]; 3-Oxotetradecanoyl-[acp]; trans-Tetradec-2-enoyl-[acp]; Tetradecanoyl-[acp]; 3-Oxohexadecanoyl-[acp]; trans-Hexadec-2-enoyl-[acp]; Hexadecanoyl-[acp]; Octanoic acid; Tetradecanoic acid; (9Z)-Hexadecenoic acid; 3-Oxostearoyl-[acp]; (3R)-3-Hydroxyoctadecanoyl-[acyl-carrier protein]; (2E)-Octadecenoyl-[acp]; Hexadecenoyl-[acyl-carrier protein]; Long-chain acyl-[acyl-carrier protein]; n-7 Unsaturated acyl-[acyl-carrier protein]

Modules complete in this genome:
beta-Oxidation, acyl-CoA synthesis (M00086)
Fatty acid biosynthesis, initiation (M00082)
Fatty acid biosynthesis, elongation (M00083)

Related pathways:
Citrate cycle (TCA cycle); Fatty acid degradation; beta-Alanine metabolism; Glycerolipid metabolism; Glycerophospholipid metabolism; Pyruvate metabolism; Lipoic acid metabolism
